One subsystem of M_xanthus_model_V5_4 (BondonMickael/M_xanthus-E_coli-Predation), a genome-scale metabolic model of an organism or community that the file does not name: 6 reactions and 3 genes.
The model file names no subsystems; reactions are grouped by the subsystem or pathway that their identifiers have in BiGG, VMH, KEGG or MetaCyc, so a group may be only a fragment of its pathway.

- 3-Isopropylmalate <=> 2-Isopropylmaleate + H2O in the cytosol. 3-Isopropylmalate hydro-lyase (EC 4.2.1.33), encoded by MXAN_1282.
- 2-Isopropylmalate <=> 2-Isopropylmaleate + H2O in the cytosol. 2-Isopropylmalate hydro-lyase (EC 4.2.1.33), encoded by MXAN_1282.
- 3-Isopropylmalate + NAD => 2-isopropyl-3-oxosuccinate + H+ + NADH in the cytosol. 3-Isopropylmalate:NAD+ oxidoreductase (EC 1.1.1.85), encoded by MXAN_1283.
- 2-isopropyl-3-oxosuccinate + H+ => 4MOP + CO2 in the cytosol. 2-Oxo-4-methyl-3-carboxypentanoate decarboxylation, no gene assigned.
- H2O + L-Isoleucine + NAD <=> 3MOP + H+ + NADH + NH3 in the cytosol. L-Isoleucine:NAD+ oxidoreductase(deaminating) (EC 1.4.1.9), encoded by MXAN_1074.
- 2-Oxobutyrate + CO2 + NADH <=> D-erythro-3-Methylmalate + NAD in the cytosol. (2R,3S)-3-methylmalate:NAD+ oxidoreductase [c] (EC 1.1.1.85), encoded by MXAN_1283.

Genes: MXAN_1282, MXAN_1283, MXAN_1074

Subsystem: Valine, leucine and isoleucine biosynthesis